Path2Models BMID000000141146: Propanoate metabolism
Organism: Mycoplasma fermentans (strain JER)
3 reactions and 3 genes.
The model assigns no subsystems; reactions are grouped by the KEGG pathway of their KEGG reaction, so a group may be only a fragment of its pathway. Arrows are two-way because the pipeline did not curate directions.

- ATP + propionate <-> propanoyl phosphate + ADP in the intracellular. ATP:propanoate phosphotransferase (EC 2.7.2.1, 2.7.2.15), encoded by MFE_01700.
- CoA + propanoyl phosphate <-> propionyl-CoA(4-) + phosphate in the intracellular. propanoyl-CoA:phosphate propanoyltransferase (EC 2.3.1.8, 2.3.1.n10), encoded by MFE_01710.
- H(+) + NADH(2-) + propanal <-> propan-1-ol + NAD(+) in the intracellular. Propane-1,3-diol:NAD+ 1-oxidoreductase (EC 1.1.1.1, 1.1.1.202), encoded by MetaCyc_GI6C_611_MONOMER.

Genes: MFE_01710, MFE_01700, MetaCyc_GI6C_611_MONOMER